Phenylalanine, tyrosine and tryptophan biosynthesis - Pseudomonas fluorescens UK4
KEGG pathway pfn00400
Organism: Pseudomonas fluorescens UK4 (Prokaryotes > Bacteria > other Gammaproteobacteria > Pseudomonas)
The steps and any description are KEGG's general ones. This genome's genes are matched to them by orthology.
Class: Metabolism > Amino acid metabolism

[Shikimate pathway, phosphoenolpyruvate + erythrose-4P => chorismate (module M00022, complete in this genome)]
1. Phosphoenolpyruvate + D-Erythrose 4-phosphate => 2-Dehydro-3-deoxy-D-arabino-heptonate 7-phosphate. Phosphoenolpyruvate + D-Erythrose 4-phosphate + H2O <=> 2-Dehydro-3-deoxy-D-arabino-heptonate 7-phosphate + Orthophosphate (R01826, EC 2.5.1.54). Catalysed by 3-deoxy-7-phosphoheptulonate synthase: HZ99_05155, HZ99_27360, HZ99_27445.
2. 2-Dehydro-3-deoxy-D-arabino-heptonate 7-phosphate => 3-Dehydroquinate. 2-Dehydro-3-deoxy-D-arabino-heptonate 7-phosphate <=> 3-Dehydroquinate + Orthophosphate (R03083, EC 4.2.3.4). Catalysed by 3-dehydroquinate synthase: HZ99_20190.
3. 3-Dehydroquinate <=> 3-Dehydroshikimate. 3-Dehydroquinate <=> 3-Dehydroshikimate + H2O (R03084, EC 4.2.1.10). Catalysed by 3-dehydroquinate dehydratase II: HZ99_21125.
4. 3-Dehydroshikimate <=> Shikimate. Shikimate + NADP+ <=> 3-Dehydroshikimate + NADPH + H+ (R02413, EC 1.1.1.25). Catalysed by shikimate dehydrogenase: HZ99_06585, aroE (HZ99_17955).
5. Shikimate => Shikimate 3-phosphate. ATP + Shikimate <=> ADP + Shikimate 3-phosphate (R02412, EC 2.7.1.71). Catalysed by shikimate kinase: HZ99_20185.
6. Shikimate 3-phosphate <=> 5-O-(1-Carboxyvinyl)-3-phosphoshikimate. Phosphoenolpyruvate + Shikimate 3-phosphate <=> Orthophosphate + 5-O-(1-Carboxyvinyl)-3-phosphoshikimate (R03460, EC 2.5.1.19). Catalysed by 3-phosphoshikimate 1-carboxyvinyltransferase: HZ99_01885; cyclohexadieny/prephenate dehydrogenase / 3-phosphoshikimate 1-carboxyvinyltransferase: HZ99_27085.
7. 5-O-(1-Carboxyvinyl)-3-phosphoshikimate => Chorismate. 5-O-(1-Carboxyvinyl)-3-phosphoshikimate <=> Chorismate + Orthophosphate (R01714, EC 4.2.3.5). Catalysed by chorismate synthase: HZ99_26880.

[Tryptophan biosynthesis, chorismate => tryptophan (module M00023, complete in this genome)]
1. Chorismate => Anthranilate. Chorismate + Ammonia <=> Anthranilate + Pyruvate + H2O (R00985, EC 4.1.3.27). Catalysed by anthranilate synthase component I: HZ99_14660; anthranilate synthase component II: HZ99_14645. Alternatively: Chorismate + L-Glutamine <=> Anthranilate + Pyruvate + L-Glutamate (R00986, EC 4.1.3.27). Catalysed by anthranilate synthase component I: HZ99_14660; anthranilate synthase component II: HZ99_14645.
2. Anthranilate <=> N-(5-Phospho-D-ribosyl)anthranilate. N-(5-Phospho-D-ribosyl)anthranilate + Diphosphate <=> Anthranilate + 5-Phospho-alpha-D-ribose 1-diphosphate (R01073, EC 2.4.2.18). Catalysed by anthranilate phosphoribosyltransferase: trpD (HZ99_14640).
3. N-(5-Phospho-D-ribosyl)anthranilate <=> 1-(2-Carboxyphenylamino)-1-deoxy-D-ribulose 5-phosphate (R03509, EC 5.3.1.24). Catalysed by phosphoribosylanthranilate isomerase: HZ99_07535.
4. 1-(2-Carboxyphenylamino)-1-deoxy-D-ribulose 5-phosphate <=> Indoleglycerol phosphate. 1-(2-Carboxyphenylamino)-1-deoxy-D-ribulose 5-phosphate <=> Indoleglycerol phosphate + CO2 + H2O (R03508, EC 4.1.1.48). Catalysed by indole-3-glycerol phosphate synthase: trpC (HZ99_14635).
5. Indoleglycerol phosphate <=> L-Tryptophan. L-Serine + Indoleglycerol phosphate <=> L-Tryptophan + D-Glyceraldehyde 3-phosphate + H2O (R02722, EC 4.2.1.20). Catalysed by tryptophan synthase alpha chain: trpA (HZ99_18005); tryptophan synthase beta chain: HZ99_18010.

[Phenylalanine biosynthesis, chorismate => phenylpyruvate => phenylalanine (module M00024, complete in this genome)]
1. Chorismate <=> Prephenate (R01715, EC 5.4.99.5). Catalysed by chorismate mutase / prephenate dehydratase: HZ99_27075.
2. Prephenate => Phenylpyruvate. Prephenate <=> Phenylpyruvate + H2O + CO2 (R01373, EC 4.2.1.51). Catalysed by chorismate mutase / prephenate dehydratase: HZ99_27075.
3. Phenylpyruvate <=> L-Phenylalanine. L-Phenylalanine + 2-Oxoglutarate <=> Phenylpyruvate + L-Glutamate (R00694, EC 2.6.1.1, 2.6.1.57, 2.6.1.9). Catalysed by aspartate aminotransferase: HZ99_25760; histidinol-phosphate aminotransferase: HZ99_12325, HZ99_27080; aromatic-amino-acid transaminase: HZ99_07670.

[Tyrosine biosynthesis, chorismate => arogenate => tyrosine (module M00040, complete in this genome)]
1. Chorismate <=> Prephenate. Reaction R01715 (HZ99_27075), as in step 1 of module M00024.
2. Prephenate => L-Arogenate. Oxaloacetate + L-Arogenate <=> L-Aspartate + Prephenate (R01731, EC 2.6.1.57). Catalysed by aromatic-amino-acid transaminase: HZ99_07670.
3. L-Arogenate => L-Tyrosine. L-Arogenate + NAD+ <=> L-Tyrosine + CO2 + NADH + H+ (R00732, EC 1.3.1.43). Catalysed by cyclohexadieny/prephenate dehydrogenase / 3-phosphoshikimate 1-carboxyvinyltransferase: HZ99_27085.

[Tyrosine biosynthesis, chorismate => HPP => tyrosine (module M00025, partly present)]
1. Chorismate <=> Prephenate. Reaction R01715 (HZ99_27075), as in step 1 of module M00024.
2. Prephenate <=> 3-(4-Hydroxyphenyl)pyruvate. Prephenate + NAD+ <=> 3-(4-Hydroxyphenyl)pyruvate + CO2 + NADH + H+ (R01728, EC 1.3.1.12). Catalysed by cyclohexadieny/prephenate dehydrogenase / 3-phosphoshikimate 1-carboxyvinyltransferase: HZ99_27085.
3. 3-(4-Hydroxyphenyl)pyruvate <=> L-Tyrosine. L-Tyrosine + 2-Oxoglutarate <=> 3-(4-Hydroxyphenyl)pyruvate + L-Glutamate (R00734, EC 2.6.1.1, 2.6.1.57, 2.6.1.9). Catalysed by aspartate aminotransferase: HZ99_25760; histidinol-phosphate aminotransferase: HZ99_12325, HZ99_27080; aromatic-amino-acid transaminase: HZ99_07670.

[Further reactions]
  L-Arogenate => L-Phenylalanine. L-Arogenate <=> L-Phenylalanine + H2O + CO2 (R00691, EC 4.2.1.51). Catalysed by chorismate mutase / prephenate dehydratase: HZ99_27075.
  3-Dehydroshikimate => 3,4-Dihydroxybenzoate. 3-Dehydroshikimate <=> 3,4-Dihydroxybenzoate + H2O (R01627, EC 4.2.1.118). Catalysed by 3-dehydroshikimate dehydratase: HZ99_13200.
  Shikimate <=> 3-Dehydroshikimate. Shikimate + NAD+ <=> 3-Dehydroshikimate + NADH + H+ (R06847, EC 1.1.1.24). Catalysed by quinate/shikimate dehydrogenase (NAD+): HZ99_13190.
  Indoleglycerol phosphate <=> Indole. Indoleglycerol phosphate <=> Indole + D-Glyceraldehyde 3-phosphate (R02340, EC 4.2.1.20). Catalysed by tryptophan synthase alpha chain: trpA; tryptophan synthase beta chain: HZ99_18010.
  Indole => L-Tryptophan. L-Serine + Indole <=> L-Tryptophan + H2O (R00674, EC 4.2.1.20). Catalysed by tryptophan synthase alpha chain: trpA; tryptophan synthase beta chain: HZ99_18010.
  L-Phenylalanine => L-Tyrosine. Tetrahydrobiopterin + L-Phenylalanine + Oxygen <=> Dihydrobiopterin + L-Tyrosine + H2O (R01795, EC 1.14.16.1). Catalysed by phenylalanine-4-hydroxylase: phhA (HZ99_25770).
  Quinate <=> 3-Dehydroquinate. Quinate + NAD+ <=> 3-Dehydroquinate + NADH + H+ (R01872, EC 1.1.1.24). Catalysed by quinate/shikimate dehydrogenase (NAD+): HZ99_13190.

[Modules complete in this genome]
  Shikimate pathway, phosphoenolpyruvate + erythrose-4P => chorismate (M00022)
  Tryptophan biosynthesis, chorismate => tryptophan (M00023)
  Phenylalanine biosynthesis, chorismate => phenylpyruvate => phenylalanine (M00024)
  Tyrosine biosynthesis, chorismate => arogenate => tyrosine (M00040)
